One subsystem of Path2Models BMID000000142715, a genome-scale metabolic model of Desulfitobacterium dehalogenans (strain ATCC 51507 / DSM 9161 / JW/IU-DC1): 9 reactions and 5 genes.
The model assigns no subsystems; reactions are grouped by the KEGG pathway of their KEGG reaction, so a group may be only a fragment of its pathway. Arrows are two-way because the pipeline did not curate directions.

1. ATP:pyridoxal 5'-phosphotransferase, EC 2.7.1.35
   H(+) + pyridoxamine 5'-phosphate(1-) + ADP <-> ATP + pyridoxaminium(1+)  (intracellular)
   Genes: Desde_2136

2. pyridoxamine-5'-phosphate phosphohydrolase, EC 3.1.3.74
   H2O + pyridoxamine 5'-phosphate(1-) <-> pyridoxaminium(1+) + phosphate  (intracellular)
   Genes: Desde_2136

3. ATP:pyridoxine 5'-phosphotransferase, EC 2.7.1.-, 2.7.1.35
   H(+) + pyridoxine 5'-phosphate(2-) + ADP <-> ATP + pyridoxine  (intracellular)
   Genes: Desde_2136

4. pyridoxine-5'-phosphate phosphohydrolase, EC 3.1.3.74
   H2O + pyridoxine 5'-phosphate(2-) <-> pyridoxine + phosphate  (intracellular)
   Genes: Desde_2136

5. O-Phospho-4-hydroxy-L-threonine phospho-lyase (adding water), EC 4.2.3.1
   H2O + 4-(phosphonooxy)-L-threonine <-> 4-hydroxy-L-threonine + phosphate  (intracellular)
   Genes: Desde_2522

6. O-Phospho-4-hydroxy-L-threonine:2-oxoglutarate aminotransferase, EC 2.6.1.52
   2-oxoglutarate + 4-(phosphonooxy)-L-threonine <-> (R)-3-hydroxy-2-oxo-4-(phosphonatoooxy)butanoate + L-glutamate  (intracellular)
   Genes: Desde_3932

7. Pyridoxal 5-phosphate synthase, EC 4.3.3.6
   H(+) + pyridoxal 5'-phosphate + 3 H2O + L-glutamate + phosphate <-> D-ribulose 5-phosphate(2-) + L-glutamine zwitterion + D-glyceraldehyde 3-phosphate  (intracellular)
   Genes: Desde_0986 or Desde_0985

8. ATP:pyridoxal 5'-phosphotransferase, EC 2.7.1.35
   H(+) + pyridoxal 5'-phosphate + ADP <-> ATP + pyridoxal  (intracellular)
   Genes: Desde_2136

9. pyridoxal-5'-phosphate phosphohydrolase, EC 3.1.3.74
   pyridoxal + phosphate <-> pyridoxal 5'-phosphate + H2O  (intracellular)
   Genes: Desde_2136

Subsystem: Vitamin B6 metabolism